Thiamine metabolism in Escherichia coli KTE225
Subsystem of AGORA2 Escherichia coli KTE225, a genome-scale metabolic model of Escherichia coli KTE225, version 2.01. It holds 15 reactions and 22 genes.

1. 4-amino-5-hydroxymethyl-2-methylpyrimidine synthetase
   5-amino-1-(5-phospho-D-ribosyl)imidazole + H2O -> 4-Amino-5-hydroxymethyl-2-methylpyrimidine + glycolaldehyde + 0.5 O2 + phosphate  (cytosol)
   Genes: A17O_RS20415

2. hydroxymethylpyrimidine kinase (ATP), EC 2.7.1.49
   4-Amino-5-hydroxymethyl-2-methylpyrimidine + ATP -> 4-Amino-2-methyl-5-phosphomethylpyrimidine + ADP + H+  (cytosol)
   Genes: A17O_RS06480

3. phosphomethylpyrimidine kinase, EC 2.7.4.7
   4-Amino-2-methyl-5-phosphomethylpyrimidine + ATP -> 2-Methyl-4-amino-5-hydroxymethylpyrimidine diphosphate + ADP  (cytosol)
   Genes: 1181771.3.3707_18.peg

4. thiamine-phosphate diphosphorylase, EC 2.5.1.3
   2-Methyl-4-amino-5-hydroxymethylpyrimidine diphosphate + 4-Methyl-5-(2-phosphoethyl)-thiazole + H+ -> Diphosphate + Thiamin monophosphate  (cytosol)
   Genes: A17O_RS20420

5. Thiamin Phosphatase, EC 3.1.3.1, 3.1.3.100, 3.1.3.2
   H2O + Thiamin monophosphate -> phosphate + Thiamin  (cytosol)
   Genes: WP_001309561.1

6. thiamine kinase, EC 2.7.1.89
   ATP + Thiamin -> ADP + H+ + Thiamin monophosphate  (cytosol)
   Genes: WP_001116587.1 or A17O_RS12460

7. thiamine-phosphate kinase, EC 2.7.4.16
   ATP + Thiamin monophosphate -> ADP + Thiamine diphosphate  (cytosol)
   Genes: WP_000742099.1 or A17O_RS15970

8. Thiamine-phosphate diphosphorylase
   2-Methyl-4-amino-5-hydroxymethylpyrimidine diphosphate + 4-Methyl-5-[2-(phosphonooxy)ethyl]-1,3-thiazole-2-carboxylate + 2 H+ <-> CO2 + Diphosphate + Thiamin monophosphate  (cytosol)
   Genes: 1181771.3.764_5.peg

9. thiaminase, EC 3.5.99.2
   H2O + Thiamin -> 4-Amino-5-hydroxymethyl-2-methylpyrimidine + 4-Methyl-5-(2-hydroxyethyl)-thiazole + H+  (cytosol)
   Genes: WP_001237072.1 or A17O_RS14495

10. hydroxyethylthiazole kinase, EC 2.7.1.50
   4-Methyl-5-(2-hydroxyethyl)-thiazole + ATP -> 4-Methyl-5-(2-phosphoethyl)-thiazole + ADP + H+  (cytosol)
   Genes: WP_001195596.1 or A17O_RS06475

11. 4-amino-2-methyl-5-phosphomethylpyrimidine synthetase
   5-amino-1-(5-phospho-D-ribosyl)imidazole + H2O + NAD+ -> 4-Amino-2-methyl-5-phosphomethylpyrimidine + 2 Formate + 3 H+ + NADH  (cytosol)

12. 4-amino-2-methyl-5-phosphomethylpyrimidine synthetase
   5-amino-1-(5-phospho-D-ribosyl)imidazole + S-Adenosyl-L-methionine -> 4-Amino-2-methyl-5-phosphomethylpyrimidine + carbon monoxide + 5-Deoxyadenosine + Formate + 2 H+ + L-methionine  (cytosol)
   Genes: 1181771.3.765_16.peg

13. tRNA uracil 4-sulfurtransferase
   Adenylyl-[ThiS protein] + S-sulfanylcysteine-[IscS protein] + NADPH <-> AMP + HS-[IscS protein] + NADP+ + Thiocarboxy-[ThiS protein]  (cytosol)
   Genes: 1181771.3.1725_15.peg

14. Thiazole synthase
   1-deoxy-D-xylulose 5-phosphate + Iminoglycine + Thiocarboxy-[ThiS protein] <-> 2-[(2R,5Z)-2-Carboxy-4-methylthiazol-5(2H)-ylidene]ethyl phosphate + 2 H2O + H+ + [ThiS protein]  (cytosol)
   Genes: 1181771.3.761.peg

15. thiazole phosphate synthesis
   ATP + L-cysteine + 1-deoxy-D-xylulose 5-phosphate + L-tyrosine -> 4-Hydroxy-benzyl alcohol + 4-Methyl-5-(2-phosphoethyl)-thiazole + L-alanine + AMP + CO2 + H2O + H+ + Diphosphate  (cytosol)
   Genes: A17O_RS20435 and A17O_RS20425 and unknown gene and (WP_001166230.1 or A17O_RS20430) and WP_000144587.1 and unknown gene

Genes: A17O_RS20415, 1181771.3.765_16.peg, 1181771.3.761.peg, WP_001195596.1, A17O_RS06475, A17O_RS06480, 1181771.3.3707_18.peg, 1181771.3.1725_15.peg, WP_001309561.1, A17O_RS20435, A17O_RS20425, WP_001166230.1, A17O_RS20430, WP_000144587.1, WP_001116587.1, A17O_RS12460, WP_001237072.1, A17O_RS14495, WP_000742099.1, A17O_RS15970, A17O_RS20420, 1181771.3.764_5.peg